# Nucleotide metabolism - Rickettsia prowazekii Dachau
KEGG pathway rpz01232
Organism: Rickettsia prowazekii Dachau (Prokaryotes > Bacteria > Alphaproteobacteria > Rickettsia)
The steps and any description are KEGG's general ones. This genome's genes are matched to them by orthology.
Class: Pathway map

## Deoxyribonucleotide biosynthesis, ADP/GDP/CDP/UDP => dATP/dGTP/dCTP/dUTP (module M00053, complete in this genome)
(1) ADP => dADP. dADP + Thioredoxin disulfide + H2O <=> Thioredoxin + ADP (R02017, EC 1.17.4.1). Catalysed by ribonucleoside-diphosphate reductase alpha chain: MA3_02500; ribonucleoside-diphosphate reductase beta chain: nrdF (MA3_02495).
(2) dADP <=> dATP. ATP + dADP <=> ADP + dATP (R01137, EC 2.7.4.6). Catalysed by nucleoside-diphosphate kinase: ndk (MA3_00265).
(3) New starting compound: GDP => dGDP. dGDP + Thioredoxin disulfide + H2O <=> GDP + Thioredoxin (R02019, EC 1.17.4.1). Catalysed by ribonucleoside-diphosphate reductase alpha chain: MA3_02500; ribonucleoside-diphosphate reductase beta chain: nrdF.
(4) dGDP <=> dGTP. ATP + dGDP <=> ADP + dGTP (R01857, EC 2.7.4.6). Catalysed by nucleoside-diphosphate kinase: ndk.
(5) New starting compound: CDP => dCDP. dCDP + Thioredoxin disulfide + H2O <=> Thioredoxin + CDP (R02024, EC 1.17.4.1). Catalysed by ribonucleoside-diphosphate reductase alpha chain: MA3_02500; ribonucleoside-diphosphate reductase beta chain: nrdF.
(6) dCDP <=> dCTP. ATP + dCDP <=> ADP + dCTP (R02326, EC 2.7.4.6). Catalysed by nucleoside-diphosphate kinase: ndk.
(7) New starting compound: UDP <=> dUDP. dUDP + Thioredoxin disulfide + H2O <=> Thioredoxin + UDP (R02018, EC 1.17.4.1). Catalysed by ribonucleoside-diphosphate reductase alpha chain: MA3_02500; ribonucleoside-diphosphate reductase beta chain: nrdF.
(8) dUDP <=> dUTP. ATP + dUDP <=> ADP + dUTP (R02331, EC 2.7.4.6). Catalysed by nucleoside-diphosphate kinase: ndk.

## Pyrimidine deoxyribonucleotide biosynthesis, UDP => dTTP (module M00938, complete in this genome)
(1) UDP <=> dUDP. Reaction R02018 (MA3_02500, nrdF), as in step 7 of module M00053.
(2) dUDP <=> dUTP. Reaction R02331 (ndk), as in step 8 of module M00053.
(3) dUTP => dUMP. dUTP + H2O <=> dUMP + Diphosphate (R02100, EC 3.6.1.23). Catalysed by dUTP diphosphatase: dut (MA3_01960).
(4) dUMP => dTMP. 5,10-Methylenetetrahydrofolate + dUMP + NADPH + H+ <=> Tetrahydrofolate + dTMP + NADP+ (R06613, EC 2.1.1.148). Catalysed by thymidylate synthase (FAD): thyX (MA3_01480).
(5) dTMP => dTDP. ATP + dTMP <=> ADP + dTDP (R02094, EC 2.7.4.9). Catalysed by dTMP kinase: tmk (MA3_03325).
(6) dTDP <=> dTTP. ATP + dTDP <=> ADP + dTTP (R02093, EC 2.7.4.6). Catalysed by nucleoside-diphosphate kinase: ndk.

## Pyrimidine ribonucleotide biosynthesis, UMP => UDP/UTP,CDP/CTP (module M00052, complete in this genome)
(1) UMP <=> UDP. ATP + UMP <=> ADP + UDP (R00158, EC 2.7.4.22). Catalysed by uridylate kinase: pyrH (MA3_00760).
(2) UDP <=> UTP. ATP + UDP <=> ADP + UTP (R00156, EC 2.7.4.6). Catalysed by nucleoside-diphosphate kinase: ndk.
(3) UTP => CTP. ATP + UTP + Ammonia <=> ADP + Orthophosphate + CTP (R00571, EC 6.3.4.2). Catalysed by CTP synthase: pyrG (MA3_01865). Alternatively: ATP + UTP + L-Glutamine + H2O <=> ADP + Orthophosphate + CTP + L-Glutamate (R00573, EC 6.3.4.2). Catalysed by CTP synthase: pyrG.
(4) CTP <=> CDP. ATP + CDP <=> ADP + CTP (R00570, EC 2.7.4.6). Catalysed by nucleoside-diphosphate kinase: ndk.

## Adenine ribonucleotide biosynthesis, IMP => ADP,ATP (module M00049, partly present)
(1) IMP => N6-(1,2-Dicarboxyethyl)-AMP. Reaction R01135. No gene is listed for this step.
(2) N6-(1,2-Dicarboxyethyl)-AMP => AMP. Reaction R01083. No gene is listed for this step.
(3) AMP <=> ADP. ATP + AMP <=> 2 ADP (R00127, EC 2.7.4.3). Catalysed by adenylate kinase: adk (MA3_03105).
(4) ADP <=> ATP. ATP + NDP <=> ADP + Nucleoside triphosphate (R00331, EC 2.7.4.6). Catalysed by nucleoside-diphosphate kinase: ndk.

## Guanine ribonucleotide biosynthesis, IMP => GDP,GTP (module M00050, partly present)
(1) IMP => Xanthosine 5'-phosphate. Reaction R01130. No gene is listed for this step.
(2) Xanthosine 5'-phosphate => GMP. Reaction R01230 or R01231. No gene is listed for this step.
(3) GMP <=> GDP. ATP + GMP <=> ADP + GDP (R00332, EC 2.7.4.8). Catalysed by guanylate kinase: gmk (MA3_03750).
(4) GDP <=> GTP. ATP + GDP <=> ADP + GTP (R00330, EC 2.7.4.6). Catalysed by nucleoside-diphosphate kinase: ndk.

## Further reactions
  Adenosine => Inosine. Adenosine + H2O <=> Inosine + Ammonia (R01560, EC 3.5.4.4). Catalysed by purine-nucleoside/S-methyl-5'-thioadenosine phosphorylase / adenosine deaminase: MA3_02410.
  Inosine <=> Hypoxanthine. Inosine + Orthophosphate <=> Hypoxanthine + alpha-D-Ribose 1-phosphate (R01863, EC 2.4.2.1). Catalysed by purine-nucleoside/S-methyl-5'-thioadenosine phosphorylase / adenosine deaminase: MA3_02410.
  Guanosine <=> Guanine. Guanosine + Orthophosphate <=> Guanine + alpha-D-Ribose 1-phosphate (R02147, EC 2.4.2.1). Catalysed by purine-nucleoside/S-methyl-5'-thioadenosine phosphorylase / adenosine deaminase: MA3_02410.
  dGTP => Deoxyguanosine. dGTP + H2O <=> Deoxyguanosine + Triphosphate (R01856, EC 3.1.5.1). Catalysed by dGTPase: MA3_00310.
  dGMP <=> dGDP. ATP + dGMP <=> ADP + dGDP (R02090, EC 2.7.4.8). Catalysed by guanylate kinase: gmk.
  CMP <=> CDP. ATP + CMP <=> ADP + CDP (R00512, EC 2.7.4.25). Catalysed by CMP/dCMP kinase: cmk (MA3_02535).
  dUMP => dUDP. ATP + dUMP <=> ADP + dUDP (R02098, EC 2.7.4.9). Catalysed by dTMP kinase: tmk.
  dCMP <=> dCDP. ATP + dCMP <=> ADP + dCDP (R01665, EC 2.7.4.25). Catalysed by CMP/dCMP kinase: cmk.
  dCTP => dUTP. dCTP + H2O <=> dUTP + Ammonia (R02325, EC 3.5.4.13). Catalysed by dCTP deaminase: dcd (MA3_00335).
  dTTP => dTMP. dTTP + H2O <=> dTMP + Diphosphate (R11323, EC 3.6.1.-). Catalysed by nucleoside triphosphate pyrophosphatase: MA3_03985.
  Adenosine <=> Adenine. Adenosine + Orthophosphate <=> Adenine + alpha-D-Ribose 1-phosphate (R01561, EC 2.4.2.1). Catalysed by purine-nucleoside/S-methyl-5'-thioadenosine phosphorylase / adenosine deaminase: MA3_02410.
  UTP => UMP. UTP + H2O <=> UMP + Diphosphate (R00662, EC 3.6.1.-). Catalysed by nucleoside triphosphate pyrophosphatase: MA3_03985.
  CTP => CMP. CTP + H2O <=> CMP + Diphosphate (R00515, EC 3.6.1.-). Catalysed by nucleoside triphosphate pyrophosphatase: MA3_03985.
  dIDP <=> dITP. ATP + dIDP <=> ADP + dITP (R03530, EC 2.7.4.6). Catalysed by nucleoside-diphosphate kinase: ndk.
  IDP <=> ITP. ATP + IDP <=> ADP + ITP (R00722, EC 2.7.4.6). Catalysed by nucleoside-diphosphate kinase: ndk.
  dAMP <=> dADP. ATP + dAMP <=> ADP + dADP (R01547, EC 2.7.4.3). Catalysed by adenylate kinase: adk.

## Modules complete in this genome
  Pyrimidine ribonucleotide biosynthesis, UMP => UDP/UTP,CDP/CTP (M00052)
  Deoxyribonucleotide biosynthesis, ADP/GDP/CDP/UDP => dATP/dGTP/dCTP/dUTP (M00053)
  Pyrimidine deoxyribonucleotide biosynthesis, UDP => dTTP (M00938)
